One subsystem of AGORA2 Helicobacter pylori GAM231Ai, a genome-scale metabolic model of Helicobacter pylori GAM231Ai, version 2.01: 5 reactions and 6 genes.
Reactions are grouped by the subsystem they have in other AGORA2 strains.

reaction | equation | compartment | EC | gene rule | PMID
L-arabinose isomerase | L-arabinose ⇌ L-Ribulose | cytoplasm | 5.3.1.4 | HMPREF1405_RS04315 | -
2-dehydro-3-deoxygluconokinase | 2-Dehydro-3-deoxy-D-gluconate + ATP → 2-Dehydro-3-deoxy-D-gluconate 6-phosphate + ADP + H+ | cytoplasm | 2.7.1.178, 2.7.1.45 | HMPREF1405_RS09015 | -
D ribose aldose ketose isomerase | D-ribose ⇌ D-ribulose | cytoplasm | - | HMPREF1405_RS05535 | -
L-ribulose-5-phosphate 3-epimerase | L-Ribulose 5-phosphate ⇌ L-Xylulose 5-phosphate | cytoplasm | - | 1159033.3.93_38.peg | -
xylose isomerase | aldehydo-D-xylose ⇌ D-xylulose | cytoplasm | 5.3.1.5 | HMPREF1405_RS08585 or WP_001942348.1 | -

Subsystem: Pentose and glucuronate interconversions